KBase model GCF_001308145.2: Cysteine and methionine metabolism
Organism: Weissella cibaria
11 reactions and 10 genes.
The model file names no subsystems; reactions are grouped by the subsystem or pathway that their identifiers have in BiGG, VMH, KEGG or MetaCyc, so a group may be only a fragment of its pathway.

1. acetyl-CoA:L-serine O-acetyltransferase (rxn00423_c0), EC 2.3.1.30
   Acetyl-CoA + L-Serine => CoA + O-Acetyl-L-serine  (cytosol)
   Genes: AO080_RS03010

2. Methylthioadenosine methylthioribohydrolase (rxn01021_c0), EC 3.2.2.16, 3.2.2.9
   H2O + 5-Methylthioadenosine <=> Adenine + 5-Methylthio-D-ribose  (cytosol)
   Genes: AO080_RS05395

3. S-Adenosyl-L-homocysteine homocysteinylribohydrolase (rxn00143_c0), EC 3.2.2.9
   H2O + S-Adenosyl-homocysteine <=> Adenine + S-Ribosylhomocysteine  (cytosol)
   Genes: AO080_RS05395

4. L-Cysteine hydrogen-sulfide-lyase (deaminating; pyruvate-forming) (rxn00566_c0), EC 4.1.99.1, 4.4.1.1, 4.4.1.28
   H2O + L-Cysteine => NH3 + Pyruvate + H+ + H2S  (cytosol)
   Genes: (AO080_RS10730 and AO080_RS00835) or AO080_RS03920

5. O4-succinyl-L-homoserine:hydrogen sulfide S-(3-amino-3-carboxypropyl)transferase (rxn05957_c0), EC 2.5.1.-, 2.5.1.48
   H2S + O-Succinyl-L-homoserine => Succinate + Homocysteine  (cytosol)
   Genes: AO080_RS11525

6. 5-Methyltetrahydrofolate:L-homocysteine S-methyltransferase (rxn00693_c0), EC 2.1.1.13
   Homocysteine + 5-Methyltetrahydrofolate => L-Methionine + Tetrahydrofolate  (cytosol)

7. ATP:L-methionine S-adenosyltransferase (rxn00126_c0), EC 2.5.1.6
   H2O + ATP + L-Methionine => Phosphate + PPi + S-Adenosyl-L-methionine + H+  (cytosol)
   Genes: AO080_RS00925

8. L-methionine:oxidized-thioredoxin S-oxidoreductase (rxn06077_c0), EC 1.8.4.13, 1.8.4.14
   H2O + L-Methionine + trdox <=> L-Methionine S-oxide + trdrd  (cytosol)
   Genes: AO080_RS00970 and AO080_RS07885

9. O-acetyl-L-homoserine acetate-lyase (L-homocysteine forming) (rxn06078_c0)
   H2S2O3 + O-Acetyl-L-homoserine + trdrd => Acetate + H+ + Sulfite + Homocysteine + trdox  (cytosol)
   Genes: AO080_RS11525

10. O-acetyl-L-homoserine:hydrogen sulfide S-(3-amino-3-carboxypropyl)transferase (rxn00952_c0), EC 2.5.1.49, 4.2.99.10
   H2S + O-Acetyl-L-homoserine => Acetate + Homocysteine  (cytosol)
   Genes: AO080_RS11525

11. Succinyl-CoA:L-homoserine O-succinyltransferase (rxn01304_c0), EC 2.3.1.46
   Succinyl-CoA + L-Homoserine => CoA + O-Succinyl-L-homoserine  (cytosol)
   Genes: AO080_RS10735